Terpenoid backbone biosynthesis in Homo sapiens
Subsystem of HealthyGEM (ssbio/Alveolar-Macrophage), a genome-scale metabolic model of Homo sapiens. It holds 10 reactions and 8 genes.

reaction | equation | compartment | EC | gene rule | PMID
acetyl-CoA:acetoacetyl-CoA C-acetyltransferase (thioester-hydrolysing, carboxymethyl-forming) | acetoacetyl-CoA + acetyl-CoA + H2O → CoA + H+ + HMG-CoA | mitochondria | 2.3.3.10 | HMGCS2 | 11479731, 11087424, 11108725, 1358203, 7893153
(2E,6E)-farnesyl-diphosphate:isopentenyl-diphosphate farnesyltranstransferase (adding 7 isopentenyl units) | farnesyl-PP + 7 isopentenyl-pPP → all-trans-decaprenyl-diphosphate + 7 PPi | cytosol | 2.5.1.91 | PDSS1 or PDSS2 | -
solanesyl-diphosphate:4-hydroxybenzoate nonaprenyltransferase | 4-hydroxybenzoate + all-trans-decaprenyl-diphosphate → 3-decaprenyl-4-hydroxybenzoate + PPi | mitochondria | 2.5.1.39 | COQ2 | -
MAR06904 | 3-decaprenyl-4-hydroxybenzoate + H+ + NADPH + O2 → 3,4-dihydroxy-5-all-trans-decaprenylbenzoate + H2O + NADP+ | mitochondria | 1.14.13.- | COQ6 | -
MAR06905 | 3,4-dihydroxy-5-all-trans-decaprenylbenzoate + SAM → 3-methoxy-4-hydroxy-5-all-trans-decaprenylbenzoate + H+ + SAH | mitochondria | 2.1.1.114 | COQ3 | -
MAR06906 | 3-methoxy-4-hydroxy-5-all-trans-decaprenylbenzoate + H+ → 2-methoxy-6-(all-trans-decaprenyl)phenol + CO2 | mitochondria | 4.1.1.- | - | -
MAR06907 | 2-methoxy-6-(all-trans-decaprenyl)phenol + H+ + NADPH + O2 → 2-methoxy-6-all trans-decaprenyl-2-methoxy-1,4-benzoquinol + H2O + NADP+ | mitochondria | 1.14.13.- | COQ6 | -
MAR06908 | 2-methoxy-6-all trans-decaprenyl-2-methoxy-1,4-benzoquinol + SAM → 6-methoxy-3-methyl-2-all-trans-decaprenyl-1,4-benzoquinol + H+ + SAH | mitochondria | 2.1.1.201 | COQ5 | -
MAR06909 | 6-methoxy-3-methyl-2-all-trans-decaprenyl-1,4-benzoquinol + H+ + NADPH + O2 → 3-demethylubiquinol-10 + H2O + NADP+ | mitochondria | 1.14.-.- | COQ7 | -
MAR06910 | 3-demethylubiquinol-10 + SAM → H+ + SAH + ubiquinol | mitochondria | 2.1.1.64 | COQ3 | -